One subsystem of Lactobacillus brevis AG48 (Tjmoutinho/Lactobacillus), a genome-scale metabolic model of Levilactobacillus brevis AG48: 3 reactions and 1 gene.
The model file names no subsystems; reactions are grouped by the subsystem or pathway that their identifiers have in BiGG, VMH, KEGG or MetaCyc, so a group may be only a fragment of its pathway.

1. rxn07680, EC 1.1.1.211, 1.1.1.35
   NAD + 3-Hydroxy-OPC8-CoA ⇌ NADH + H+ + 3-Oxo-OPC8-CoA  (cytosol)
   Genes: 1384064_._3_._peg_._641

2. rxn07688, EC 1.1.1.211, 1.1.1.35
   NAD + 3-Hydroxy-OPC4-CoA ⇌ NADH + H+ + 3-Oxo-OPC4-CoA  (cytosol)
   Genes: 1384064_._3_._peg_._641

3. rxn07684, EC 1.1.1.211, 1.1.1.35
   NAD + 3-Hydroxy-OPC6-CoA ⇌ NADH + H+ + 3-Oxo-OPC6-CoA  (cytosol)
   Genes: 1384064_._3_._peg_._641

Subsystem: alpha-Linolenic acid metabolism